Exopolysaccharide biosynthesis - Xanthomonas citri pv. citri MN10
KEGG pathway xcw00543
Organism: Xanthomonas citri pv. citri MN10 (Prokaryotes > Bacteria > other Gammaproteobacteria > Xanthomonas)
The steps and any description are KEGG's general ones. This genome's genes are matched to them by orthology.
Class: Metabolism > Glycan biosynthesis and metabolism

Genes:
  J162_01955: poly-beta-1,6 N-acetyl-D-glucosamine synthase [K11936; EC 2.4.1.-]
  J162_01954: poly-beta-1,6-N-acetyl-D-glucosamine biosynthesis protein PgaD [K11937]
  J162_02749: Glycosyltransferase [K13657; EC 2.4.1.252]
  J162_02746: Glycosyltransferase [K13659; EC 2.4.1.264]
  J162_02751: Fucose 4-O-acetylase [K13663; EC 2.3.1.-]
  J162_02753: Undecaprenyl-phosphate glucose phosphotransferase [K13656; EC 2.7.8.31]
  J162_02744: bacterial polymer biosynthesis protein, WecB/TagA/CpsF family [K13660; EC 2.4.1.-]
  J162_02748: Glycosyltransferase [K13658; EC 2.4.1.251]
  J162_02750: Fucose 4-O-acetylase [K13664; EC 2.3.1.-]
  J162_02745: Polysaccharide pyruvyl transferase [K13665]
